One subsystem of SR (SysBioChalmers/EnzymeConstrained_humanModels), a genome-scale metabolic model of Homo sapiens: 3 reactions and 2 genes.

- 2 aquacob(III)alamin + NADH → 2 cob(II)alamin + H+ + 2 H2O + NAD+ in the cytosol. HMR_8613, no gene assigned.
- cob(II)alamin + NADH ⇌ cob(I)alamin + H+ + NAD+ in the mitochondria. HMR_8615 (EC 2.5.1.17), encoded by MMAB or ENSG00000151611.
- ATP + cob(I)alamin + H+ ⇌ cobamide-coenzyme + triphosphate in the mitochondria. HMR_8616 (EC 2.5.1.17), encoded by MMAB or ENSG00000151611.

Genes: MMAB, ENSG00000151611

Subsystem: Vitamin B12 metabolism